A KEGG organism pathway
Organism: Legionella lansingensis (Prokaryotes > Bacteria > other Gammaproteobacteria > Legionella)
Derived from the reference map by orthology, which does not show that the pathway is active here.

Reaction sequence 1:
1. L-Glutamate => L-Glutamyl-tRNA(Glu). tRNA(Glu) + L-Glutamate + ATP <=> L-Glutamyl-tRNA(Glu) + Diphosphate + AMP (R05578, EC 6.1.1.17). Catalysed by glutamyl-tRNA synthetase: gltX (44548918_01942).
2. L-Glutamyl-tRNA(Glu) => (S)-4-Amino-5-oxopentanoate. L-Glutamyl-tRNA(Glu) + NADPH + H+ <=> (S)-4-Amino-5-oxopentanoate + tRNA(Glu) + NADP+ (R04109, EC 1.2.1.70). Catalysed by glutamyl-tRNA reductase: hemA (44548918_02014).
3. (S)-4-Amino-5-oxopentanoate => 5-Aminolevulinate. 5-Aminolevulinate <=> (S)-4-Amino-5-oxopentanoate (R02272, EC 5.4.3.8). Catalysed by glutamate-1-semialdehyde 2,1-aminomutase: hemL_1 (44548918_01511), hemL_2 (44548918_01782).
4. 5-Aminolevulinate => Porphobilinogen. 2 5-Aminolevulinate <=> Porphobilinogen + 2 H2O (R00036, EC 4.2.1.24). Catalysed by porphobilinogen synthase: hemB (44548918_00747).
5. Porphobilinogen => Hydroxymethylbilane. 4 Porphobilinogen + H2O <=> Hydroxymethylbilane + 4 Ammonia (R00084, EC 2.5.1.61). Catalysed by hydroxymethylbilane synthase: hemC (44548918_02320).
6. Hydroxymethylbilane => Uroporphyrinogen III. Hydroxymethylbilane <=> Uroporphyrinogen III + H2O (R03165, EC 4.2.1.75). Catalysed by uroporphyrinogen-III synthase: 44548918_02321.
7. Uroporphyrinogen III => Coproporphyrinogen III. Uroporphyrinogen III <=> Coproporphyrinogen III + 4 CO2 (R03197, EC 4.1.1.37). Catalysed by uroporphyrinogen decarboxylase: hemE (44548918_00553).
8. Coproporphyrinogen III => Protoporphyrinogen IX. Coproporphyrinogen III + Oxygen <=> Protoporphyrinogen IX + 2 CO2 + 2 H2O (R03220, EC 1.3.3.3). Catalysed by coproporphyrinogen III oxidase: hemF (44548918_00952).
9. Protoporphyrinogen IX => Protoporphyrin. Protoporphyrinogen IX + 3 Acceptor <=> Protoporphyrin + 3 Reduced acceptor (R12605, EC 1.3.99.-). Catalysed by protoporphyrinogen IX oxidase: 44548918_01513.
10. Protoporphyrin => Heme. Protoporphyrin + Fe2+ <=> Heme + 2 H+ (R00310, EC 4.98.1.1). Catalysed by protoporphyrin/coproporphyrin ferrochelatase: hemH (44548918_02154).

Reaction sequence 2:
1. Malonyl-[acyl-carrier protein] => Malonyl-[acp] methyl ester. S-Adenosyl-L-methionine + Malonyl-[acyl-carrier protein] <=> S-Adenosyl-L-homocysteine + Malonyl-[acp] methyl ester (R09543, EC 2.1.1.197). Catalysed by malonyl-CoA O-methyltransferase: bioC (44548918_02010).
2. Malonyl-[acp] methyl ester => 3-Ketoglutaryl-[acp] methyl ester. Malonyl-[acp] methyl ester + Malonyl-[acyl-carrier protein] <=> 3-Ketoglutaryl-[acp] methyl ester + CO2 + Acyl-carrier protein (R10115, EC 2.3.1.179, 2.3.1.41). Catalysed by 3-oxoacyl-[acyl-carrier-protein] synthase I: fabFn (44548918_00270); 3-oxoacyl-[acyl-carrier-protein] synthase II: fabB_1 (44548918_00101), fabFc (44548918_00269), fabB_2 (44548918_01352).
3. 3-Ketoglutaryl-[acp] methyl ester => 3-Hydroxyglutaryl-[acp] methyl ester. 3-Ketoglutaryl-[acp] methyl ester + NADPH + H+ <=> 3-Hydroxyglutaryl-[acp] methyl ester + NADP+ (R10116, EC 1.1.1.100). Catalysed by 3-oxoacyl-[acyl-carrier protein] reductase: fabG_5 (44548918_01350).
4. 3-Hydroxyglutaryl-[acp] methyl ester => Enoylglutaryl-[acp] methyl ester. 3-Hydroxyglutaryl-[acp] methyl ester <=> Enoylglutaryl-[acp] methyl ester + H2O (R10117, EC 4.2.1.59). Catalysed by 3-hydroxyacyl-[acyl-carrier-protein] dehydratase: fabZ (44548918_00484).
5. Enoylglutaryl-[acp] methyl ester => Glutaryl-[acp] methyl ester. Enoylglutaryl-[acp] methyl ester + NADPH + H+ <=> Glutaryl-[acp] methyl ester + NADP+ (R10118, EC 1.3.1.10). Catalysed by enoyl-[acyl-carrier protein] reductase I: fabI (44548918_00611).
6. Glutaryl-[acp] methyl ester => 3-Ketopimeloyl-[acp] methyl ester. Glutaryl-[acp] methyl ester + Malonyl-[acyl-carrier protein] <=> 3-Ketopimeloyl-[acp] methyl ester + CO2 + Acyl-carrier protein (R10119, EC 2.3.1.179, 2.3.1.41). Catalysed by 3-oxoacyl-[acyl-carrier-protein] synthase I: fabFn; 3-oxoacyl-[acyl-carrier-protein] synthase II: fabB_1, fabFc, fabB_2.
7. 3-Ketopimeloyl-[acp] methyl ester => 3-Hydroxypimeloyl-[acp] methyl ester. 3-Ketopimeloyl-[acp] methyl ester + NADPH + H+ <=> 3-Hydroxypimeloyl-[acp] methyl ester + NADP+ (R10120, EC 1.1.1.100). Catalysed by 3-oxoacyl-[acyl-carrier protein] reductase: fabG_5.
8. 3-Hydroxypimeloyl-[acp] methyl ester => Enoylpimeloyl-[acp] methyl ester. 3-Hydroxypimeloyl-[acp] methyl ester <=> Enoylpimeloyl-[acp] methyl ester + H2O (R10121, EC 4.2.1.59). Catalysed by 3-hydroxyacyl-[acyl-carrier-protein] dehydratase: fabZ.
9. Enoylpimeloyl-[acp] methyl ester => Pimeloyl-[acyl-carrier protein] methyl ester. Enoylpimeloyl-[acp] methyl ester + NADPH + H+ <=> Pimeloyl-[acyl-carrier protein] methyl ester + NADP+ (R10122, EC 1.3.1.10). Catalysed by enoyl-[acyl-carrier protein] reductase I: fabI.
10. Pimeloyl-[acyl-carrier protein] methyl ester => Pimeloyl-[acyl-carrier protein]. Pimeloyl-[acyl-carrier protein] methyl ester + H2O <=> Pimeloyl-[acyl-carrier protein] + Methanol (R09725, EC 3.1.1.85). Catalysed by pimeloyl-[acyl-carrier protein] methyl ester esterase: bioH (44548918_01422).

Reaction sequence 3:
1. Chorismate <=> 4-Hydroxybenzoate. 4-Hydroxybenzoate + Pyruvate <=> Chorismate (R01302, EC 4.1.3.40). Catalysed by chorismate lyase: ubiC (44548918_01064).
2. 4-Hydroxybenzoate + all-trans-Polyprenyl diphosphate => 4-Hydroxy-3-polyprenylbenzoate. all-trans-Polyprenyl diphosphate + 4-Hydroxybenzoate <=> 4-Hydroxy-3-polyprenylbenzoate + Diphosphate (R05000, EC 2.5.1.39). Catalysed by 4-hydroxybenzoate polyprenyltransferase: ubiA (44548918_01065).
3. 4-Hydroxy-3-polyprenylbenzoate => 2-Polyprenylphenol. 2-Polyprenylphenol + CO2 <=> 4-Hydroxy-3-polyprenylbenzoate (R04985, EC 4.1.1.98). Catalysed by 4-hydroxy-3-polyprenylbenzoate decarboxylase: ubiD (44548918_02662); flavin prenyltransferase: ubiX (44548918_01907).
4. 2-Polyprenylphenol => 2-Polyprenyl-6-hydroxyphenol. 2-Polyprenylphenol + NADPH + H+ + Oxygen <=> 2-Polyprenyl-6-hydroxyphenol + NADP+ + H2O (R08768, EC 1.14.13.240). Catalysed by 2-polyprenylphenol 6-hydroxylase: ubiH_1 (44548918_02724).
5. 2-Polyprenyl-6-hydroxyphenol => 2-Polyprenyl-6-methoxyphenol. 2-Polyprenyl-6-hydroxyphenol + S-Adenosyl-L-methionine <=> 2-Polyprenyl-6-methoxyphenol + S-Adenosyl-L-homocysteine (R08769, EC 2.1.1.222). Catalysed by 2-polyprenyl-6-hydroxyphenyl methylase / 3-demethylubiquinone-9 3-methyltransferase: ubiG (44548918_01295).
6. 2-Polyprenyl-6-methoxyphenol => 2-Methoxy-6-all-trans-polyprenyl-1,4-benzoquinol. 2-Polyprenyl-6-methoxyphenol + Oxygen <=> 2-Methoxy-6-all-trans-polyprenyl-1,4-benzoquinol + H2O (R12658, EC 1.14.13.-). Catalysed by 2-octaprenyl-6-methoxyphenol hydroxylase: ubiH_2 (44548918_02725).
7. 2-Methoxy-6-all-trans-polyprenyl-1,4-benzoquinol => 5-Methoxy-2-methyl-3-(all-trans-polyprenyl)benzene-1,4-diol. S-Adenosyl-L-methionine + 2-Methoxy-6-all-trans-polyprenyl-1,4-benzoquinol <=> S-Adenosyl-L-homocysteine + 5-Methoxy-2-methyl-3-(all-trans-polyprenyl)benzene-1,4-diol (R09737, EC 2.1.1.201). Catalysed by demethylmenaquinone methyltransferase / 2-methoxy-6-polyprenyl-1,4-benzoquinol methylase: ubiE_1 (44548918_00049).
8. 5-Methoxy-2-methyl-3-(all-trans-polyprenyl)benzene-1,4-diol => 3-Demethylubiquinol. 5-Methoxy-2-methyl-3-(all-trans-polyprenyl)benzene-1,4-diol + Reduced acceptor + Oxygen <=> 3-Demethylubiquinol + Acceptor + H2O (R12067, EC 1.14.99.60). Catalysed by 3-demethoxyubiquinol 3-hydroxylase: coq7 (44548918_02704).
9. 3-Demethylubiquinol => Ubiquinol. S-Adenosyl-L-methionine + 3-Demethylubiquinol <=> S-Adenosyl-L-homocysteine + Ubiquinol (R12657, EC 2.1.1.64). Catalysed by 2-polyprenyl-6-hydroxyphenyl methylase / 3-demethylubiquinone-9 3-methyltransferase: ubiG.

Reaction sequence 4:
1. UMP <=> UDP. ATP + UMP <=> ADP + UDP (R00158, EC 2.7.4.22). Catalysed by uridylate kinase: pyrH (44548918_01285).
2. UDP <=> UTP. ATP + UDP <=> ADP + UTP (R00156, EC 2.7.4.6). Catalysed by nucleoside-diphosphate kinase: ndk (44548918_01525).
3. UTP => CTP. ATP + UTP + Ammonia <=> ADP + Orthophosphate + CTP (R00571, EC 6.3.4.2). Catalysed by CTP synthase: pyrG (44548918_01534). Alternatively: ATP + UTP + L-Glutamine + H2O <=> ADP + Orthophosphate + CTP + L-Glutamate (R00573, EC 6.3.4.2). Catalysed by CTP synthase: pyrG.
4. CTP <=> CDP. ATP + CDP <=> ADP + CTP (R00570, EC 2.7.4.6). Catalysed by nucleoside-diphosphate kinase: ndk.

Reaction sequence 5:
1. L-Aspartate => Iminoaspartate. L-Aspartate + Oxygen <=> Iminoaspartate + Hydrogen peroxide (R00481, EC 1.4.3.16). Catalysed by L-aspartate oxidase: nadB (44548918_01719).
2. Iminoaspartate => Quinolinate. Quinolinate + 2 H2O + Orthophosphate <=> Iminoaspartate + Glycerone phosphate (R04292, EC 2.5.1.72). Catalysed by quinolinate synthase: nadA (44548918_01720).
3. Quinolinate => Nicotinate D-ribonucleotide. Nicotinate D-ribonucleotide + Diphosphate + CO2 <=> Quinolinate + 5-Phospho-alpha-D-ribose 1-diphosphate (R03348, EC 2.4.2.19). Catalysed by nicotinate-nucleotide pyrophosphorylase (carboxylating): nadC (44548918_01712).
4. Nicotinate D-ribonucleotide => Deamino-NAD+. ATP + Nicotinate D-ribonucleotide <=> Diphosphate + Deamino-NAD+ (R03005, EC 2.7.7.18). Catalysed by nicotinate-nucleotide adenylyltransferase: nadD_1 (44548918_01107), nadD_2 (44548918_01441).
5. Deamino-NAD+ => NAD+. ATP + Deamino-NAD+ + L-Glutamine + H2O <=> AMP + Diphosphate + NAD+ + L-Glutamate (R00257, EC 6.3.5.1). Catalysed by NAD+ synthase (glutamine-hydrolysing): nadE (44548918_01810).

Reaction sequence 6:
1. Pantothenate => D-4'-Phosphopantothenate. ATP + Pantothenate <=> ADP + D-4'-Phosphopantothenate (R03018, EC 2.7.1.33). Catalysed by type III pantothenate kinase: coaX (44548918_00809).
2. D-4'-Phosphopantothenate => (R)-4'-Phosphopantothenoyl-L-cysteine. CTP + D-4'-Phosphopantothenate + L-Cysteine <=> CMP + Diphosphate + (R)-4'-Phosphopantothenoyl-L-cysteine (R04231, EC 6.3.2.5). Catalysed by phosphopantothenoylcysteine decarboxylase / phosphopantothenate---cysteine ligase: coaBC (44548918_00388).
3. (R)-4'-Phosphopantothenoyl-L-cysteine => Pantetheine 4'-phosphate. (R)-4'-Phosphopantothenoyl-L-cysteine <=> Pantetheine 4'-phosphate + CO2 (R03269, EC 4.1.1.36). Catalysed by phosphopantothenoylcysteine decarboxylase / phosphopantothenate---cysteine ligase: coaBC.
4. Pantetheine 4'-phosphate => Dephospho-CoA. ATP + Pantetheine 4'-phosphate <=> Diphosphate + Dephospho-CoA (R03035, EC 2.7.7.3). Catalysed by pantetheine-phosphate adenylyltransferase: coaD (44548918_02430).
5. Dephospho-CoA => CoA. ATP + Dephospho-CoA <=> ADP + CoA (R00130, EC 2.7.1.24). Catalysed by dephospho-CoA kinase: coaE (44548918_01416).

Reaction sequence 7:
1. Pimeloyl-[acyl-carrier protein] => 8-Amino-7-oxononanoate. Pimeloyl-[acyl-carrier protein] + L-Alanine <=> 8-Amino-7-oxononanoate + Acyl-carrier protein + CO2 (R10124, EC 2.3.1.47). Catalysed by 8-amino-7-oxononanoate synthase: bioF (44548918_01421).
2. New starting compound: Pimeloyl-CoA => 8-Amino-7-oxononanoate. Pimeloyl-CoA + L-Alanine <=> 8-Amino-7-oxononanoate + CoA + CO2 (R03210, EC 2.3.1.47). Catalysed by 8-amino-7-oxononanoate synthase: bioF.
3. 8-Amino-7-oxononanoate => 7,8-Diaminononanoate. S-Adenosyl-L-methionine + 8-Amino-7-oxononanoate <=> S-Adenosyl-4-methylthio-2-oxobutanoate + 7,8-Diaminononanoate (R03231, EC 2.6.1.62). Catalysed by adenosylmethionine---8-amino-7-oxononanoate aminotransferase: bioA (44548918_01419).
4. 7,8-Diaminononanoate => Dethiobiotin. ATP + 7,8-Diaminononanoate + CO2 <=> ADP + Orthophosphate + Dethiobiotin (R03182, EC 6.3.3.3). Catalysed by dethiobiotin synthetase: bioD (44548918_01423).
5. Dethiobiotin => Biotin. Dethiobiotin + Sulfur donor + 2 S-Adenosyl-L-methionine + 2 e- + 2 H+ <=> Biotin + 2 L-Methionine + 2 5'-Deoxyadenosine (R01078, EC 2.8.1.6). Catalysed by biotin synthase: bioB (44548918_01420).

Reaction sequence 8:
1. IMP => N6-(1,2-Dicarboxyethyl)-AMP. GTP + IMP + L-Aspartate <=> GDP + Orthophosphate + N6-(1,2-Dicarboxyethyl)-AMP (R01135, EC 6.3.4.4). Catalysed by adenylosuccinate synthase: purA (44548918_00472).
2. N6-(1,2-Dicarboxyethyl)-AMP => AMP. N6-(1,2-Dicarboxyethyl)-AMP <=> Fumarate + AMP (R01083, EC 4.3.2.2). Catalysed by adenylosuccinate lyase: purB (44548918_01718).
3. AMP => ADP. ATP + AMP <=> 2 ADP (R00127, EC 2.7.4.3). Catalysed by adenylate kinase: adk (44548918_01038).
4. ADP => ATP. ATP + NDP <=> ADP + Nucleoside triphosphate (R00331, EC 2.7.4.6). Catalysed by nucleoside-diphosphate kinase: ndk.

Reaction sequence 9:
1. Octanoyl-[acp] => [Lipoyl-carrier protein E2]-N6-octanoyl-L-lysine. Octanoyl-[acp] + Lipoyl-carrier protein E2 <=> [Lipoyl-carrier protein E2]-N6-octanoyl-L-lysine + Acyl-carrier protein (R12427, EC 2.3.1.181). Catalysed by lipoyl(octanoyl) transferase: lipB (44548918_01476).
2. [Lipoyl-carrier protein E2]-N6-octanoyl-L-lysine => Enzyme N6-(dihydrolipoyl)lysine. [Lipoyl-carrier protein E2]-N6-octanoyl-L-lysine + [Fe-S] cluster scaffold protein carrying a [4Fe-4S]2+ cluster + 2 S-Adenosyl-L-methionine + 2 Reduced [2Fe-2S] ferredoxin + 8 H+ <=> Enzyme N6-(dihydrolipoyl)lysine + [Fe-S] cluster scaffold protein + 2 Hydrogen sulfide + 4 Fe2+ + 2 L-Methionine + 2 5'-Deoxyadenosine + 2 Oxidized [2Fe-2S] ferredoxin (R12423, EC 2.8.1.8). Catalysed by lipoyl synthase: lipA (44548918_01795).
3. From the substrate of step 1: Octanoyl-[acp] => [Glycine cleavage system H]-N6-octanoyl-L-lysine. Octanoyl-[acp] + Glycine cleavage system H <=> [Glycine cleavage system H]-N6-octanoyl-L-lysine + Acyl-carrier protein (R12428, EC 2.3.1.181). Catalysed by lipoyl(octanoyl) transferase: lipB.
4. [Glycine cleavage system H]-N6-octanoyl-L-lysine => Dihydrolipoylprotein. [Glycine cleavage system H]-N6-octanoyl-L-lysine + [Fe-S] cluster scaffold protein carrying a [4Fe-4S]2+ cluster + 2 S-Adenosyl-L-methionine + 2 Reduced [2Fe-2S] ferredoxin + 8 H+ <=> Dihydrolipoylprotein + [Fe-S] cluster scaffold protein + 2 Hydrogen sulfide + 4 Fe2+ + 2 L-Methionine + 2 5'-Deoxyadenosine + 2 Oxidized [2Fe-2S] ferredoxin (R12424, EC 2.8.1.8). Catalysed by lipoyl synthase: lipA.

Reaction sequence 10:
1. L-Glutamate => gamma-L-Glutamyl-L-cysteine. ATP + L-Glutamate + L-Cysteine <=> ADP + Orthophosphate + gamma-L-Glutamyl-L-cysteine (R00894, EC 6.3.2.2). Catalysed by glutamate---cysteine ligase: gshA (44548918_00638).
2. gamma-L-Glutamyl-L-cysteine => Glutathione. ATP + gamma-L-Glutamyl-L-cysteine + Glycine <=> ADP + Orthophosphate + Glutathione (R00497, EC 6.3.2.3). Catalysed by glutathione synthase: gshB (44548918_00639).

Reaction sequence 11 (genes listed for only part of it):
1. GTP => 2,5-Diamino-6-(5-phospho-D-ribosylamino)pyrimidin-4(3H)-one. GTP + 4 H2O <=> Formate + 2,5-Diamino-6-(5-phospho-D-ribosylamino)pyrimidin-4(3H)-one + 2 Orthophosphate (R00425, EC 3.5.4.25). Catalysed by 3,4-dihydroxy 2-butanone 4-phosphate synthase / GTP cyclohydrolase II: ribA (44548918_01538).
2. 2,5-Diamino-6-(5-phospho-D-ribosylamino)pyrimidin-4(3H)-one => 5-Amino-6-(5'-phosphoribosylamino)uracil. 2,5-Diamino-6-(5-phospho-D-ribosylamino)pyrimidin-4(3H)-one + H2O <=> 5-Amino-6-(5'-phosphoribosylamino)uracil + Ammonia (R03459, EC 3.5.4.26). Catalysed by diaminohydroxyphosphoribosylaminopyrimidine deaminase / 5-amino-6-(5-phosphoribosylamino)uracil reductase: ribD (44548918_01540).
3. 5-Amino-6-(5'-phosphoribosylamino)uracil => 5-Amino-6-(5'-phospho-D-ribitylamino)uracil. 5-Amino-6-(5'-phospho-D-ribitylamino)uracil + NADP+ <=> 5-Amino-6-(5'-phosphoribosylamino)uracil + NADPH + H+ (R03458, EC 1.1.1.193). Catalysed by diaminohydroxyphosphoribosylaminopyrimidine deaminase / 5-amino-6-(5-phosphoribosylamino)uracil reductase: ribD.
4. 5-Amino-6-(5'-phospho-D-ribitylamino)uracil => 5-Amino-6-(1-D-ribitylamino)uracil. Reaction R07280. No gene is listed for this step.
5. New starting compound: D-Ribulose 5-phosphate => L-3,4-Dihydroxybutan-2-one 4-phosphate. D-Ribulose 5-phosphate <=> L-3,4-Dihydroxybutan-2-one 4-phosphate + Formate (R07281, EC 4.1.99.12). Catalysed by 3,4-dihydroxy 2-butanone 4-phosphate synthase / GTP cyclohydrolase II: ribA.
6. 5-Amino-6-(1-D-ribitylamino)uracil + L-3,4-Dihydroxybutan-2-one 4-phosphate => 6,7-Dimethyl-8-(D-ribityl)lumazine. 5-Amino-6-(1-D-ribitylamino)uracil + L-3,4-Dihydroxybutan-2-one 4-phosphate <=> 6,7-Dimethyl-8-(D-ribityl)lumazine + 2 H2O + Orthophosphate (R04457, EC 2.5.1.78). Catalysed by 6,7-dimethyl-8-ribityllumazine synthase: ribH (44548918_01537).
7. 6,7-Dimethyl-8-(D-ribityl)lumazine => Riboflavin. 2 6,7-Dimethyl-8-(D-ribityl)lumazine <=> Riboflavin + 5-Amino-6-(1-D-ribitylamino)uracil (R00066, EC 2.5.1.9). Catalysed by riboflavin synthase: ribE (44548918_01539).
8. Riboflavin => FMN. ATP + Riboflavin <=> ADP + FMN (R00549, EC 2.7.1.26). Catalysed by riboflavin kinase / FMN adenylyltransferase: ribF (44548918_00841).
9. FMN => FAD. ATP + FMN <=> Diphosphate + FAD (R00161, EC 2.7.7.2). Catalysed by riboflavin kinase / FMN adenylyltransferase: ribF.

Reaction sequence 12 (genes listed for only part of it):
1. GTP => 2,5-Diamino-6-(5-phospho-D-ribosylamino)pyrimidin-4(3H)-one. Reaction R00425 (ribA), as in step 1 of reaction sequence 11.
2. 2,5-Diamino-6-(5-phospho-D-ribosylamino)pyrimidin-4(3H)-one => Dihydroneopterin phosphate. Reaction R11072. No gene is listed for this step.
3. Dihydroneopterin phosphate => 7,8-Dihydroneopterin. Reaction R04621. No gene is listed for this step.
4. 7,8-Dihydroneopterin => 6-(Hydroxymethyl)-7,8-dihydropterin. 7,8-Dihydroneopterin <=> Glycolaldehyde + 6-(Hydroxymethyl)-7,8-dihydropterin (R03504, EC 4.1.2.25). Catalysed by 7,8-dihydroneopterin aldolase/epimerase/oxygenase: folB (44548918_00550).
5. 6-(Hydroxymethyl)-7,8-dihydropterin => 6-Hydroxymethyl-7,8-dihydropterin diphosphate. ATP + 6-(Hydroxymethyl)-7,8-dihydropterin <=> AMP + 6-Hydroxymethyl-7,8-dihydropterin diphosphate (R03503, EC 2.7.6.3). Catalysed by 2-amino-4-hydroxy-6-hydroxymethyldihydropteridine diphosphokinase: folK (44548918_01516).
6. From the product of step 4: 6-(Hydroxymethyl)-7,8-dihydropterin => Dihydropteroate. 6-(Hydroxymethyl)-7,8-dihydropterin + 4-Aminobenzoate <=> Dihydropteroate + H2O (R03066, EC 2.5.1.15). Catalysed by dihydropteroate synthase: folP (44548918_02514).
7. From the product of step 5: 6-Hydroxymethyl-7,8-dihydropterin diphosphate => Dihydropteroate. 6-Hydroxymethyl-7,8-dihydropterin diphosphate + 4-Aminobenzoate <=> Diphosphate + Dihydropteroate (R03067, EC 2.5.1.15). Catalysed by dihydropteroate synthase: folP.
8. Dihydropteroate => Dihydrofolate. ATP + Dihydropteroate + L-Glutamate <=> ADP + Orthophosphate + Dihydrofolate (R02237, EC 6.3.2.12, 6.3.2.17). Catalysed by dihydrofolate synthase / folylpolyglutamate synthase: folC (44548918_01103).
9. Dihydrofolate <=> Tetrahydrofolate. Tetrahydrofolate + NAD+ <=> Dihydrofolate + NADH + H+ (R00936, EC 1.5.1.3). Catalysed by dihydrofolate reductase: folA (44548918_00210). Alternatively: Tetrahydrofolate + NADP+ <=> Dihydrofolate + NADPH + H+ (R00939, EC 1.5.1.3). Catalysed by dihydrofolate reductase: folA.

Reaction sequence 13:
1. L-Glutamine => Carbamoyl phosphate. 2 ATP + L-Glutamine + HCO3- + H2O <=> 2 ADP + Orthophosphate + L-Glutamate + Carbamoyl phosphate (R00575, EC 6.3.5.5). Catalysed by carbamoyl-phosphate synthase large subunit: carB (44548918_01992); carbamoyl-phosphate synthase small subunit: carA (44548918_00559).
2. Carbamoyl phosphate => N-Carbamoyl-L-aspartate. Carbamoyl phosphate + L-Aspartate <=> Orthophosphate + N-Carbamoyl-L-aspartate (R01397, EC 2.1.3.2). Catalysed by aspartate carbamoyltransferase catalytic subunit: pyrB (44548918_02149).
3. N-Carbamoyl-L-aspartate => (S)-Dihydroorotate. (S)-Dihydroorotate + H2O <=> N-Carbamoyl-L-aspartate (R01993, EC 3.5.2.3). Catalysed by dihydroorotase: pyrC (44548918_02621).
4. (S)-Dihydroorotate => Orotate. (S)-Dihydroorotate + Quinone <=> Orotate + Hydroquinone (R01868, EC 1.3.5.2). Catalysed by dihydroorotate dehydrogenase: pyrD (44548918_02047).
5. Orotate + 5-Phospho-alpha-D-ribose 1-diphosphate => Orotidine 5'-phosphate. Orotidine 5'-phosphate + Diphosphate <=> Orotate + 5-Phospho-alpha-D-ribose 1-diphosphate (R01870, EC 2.4.2.10). Catalysed by orotate phosphoribosyltransferase: pyrE (44548918_00946).
6. Orotidine 5'-phosphate => UMP. Orotidine 5'-phosphate <=> UMP + CO2 (R00965, EC 4.1.1.23). Catalysed by orotidine-5'-phosphate decarboxylase: pyrF (44548918_01053).

Reaction sequence 14 (genes listed for only part of it):
1. D-Erythrose 4-phosphate <=> 4-Phospho-D-erythronate. Reaction R01825. No gene is listed for this step.
2. 4-Phospho-D-erythronate <=> 2-Oxo-3-hydroxy-4-phosphobutanoate. 4-Phospho-D-erythronate + NAD+ <=> 2-Oxo-3-hydroxy-4-phosphobutanoate + NADH + H+ (R04210, EC 1.1.1.290). Catalysed by erythronate-4-phosphate dehydrogenase: pdxB (44548918_00815).
3. 2-Oxo-3-hydroxy-4-phosphobutanoate <=> O-Phospho-4-hydroxy-L-threonine. O-Phospho-4-hydroxy-L-threonine + 2-Oxoglutarate <=> 2-Oxo-3-hydroxy-4-phosphobutanoate + L-Glutamate (R05085, EC 2.6.1.52). Catalysed by phosphoserine aminotransferase: serC (44548918_01046).
4. O-Phospho-4-hydroxy-L-threonine => 2-Amino-3-oxo-4-phosphonooxybutyrate. O-Phospho-4-hydroxy-L-threonine + NAD+ <=> 2-Amino-3-oxo-4-phosphonooxybutyrate + NADH + H+ (R05681, EC 1.1.1.262). Catalysed by 4-hydroxythreonine-4-phosphate dehydrogenase: pdxA (44548918_00209).
5. 2-Amino-3-oxo-4-phosphonooxybutyrate => 3-Amino-2-oxopropyl phosphate. 2-Amino-3-oxo-4-phosphonooxybutyrate <=> 3-Amino-2-oxopropyl phosphate + CO2 (R07406, EC 1.1.1.262). Catalysed by 4-hydroxythreonine-4-phosphate dehydrogenase: pdxA.
6. 3-Amino-2-oxopropyl phosphate => Pyridoxine phosphate. 3-Amino-2-oxopropyl phosphate + 1-Deoxy-D-xylulose 5-phosphate <=> Pyridoxine phosphate + Orthophosphate + 2 H2O (R05838, EC 2.6.99.2). Catalysed by pyridoxine 5-phosphate synthase: pdxJ (44548918_00851).
7. Pyridoxine phosphate => Pyridoxal phosphate. Pyridoxine phosphate + Oxygen <=> Hydrogen peroxide + Pyridoxal phosphate (R00278, EC 1.4.3.5). Catalysed by pyridoxamine 5'-phosphate oxidase: pdxH_1 (44548918_00691), 44548918_01552, pdxH_2 (44548918_01867), pdxH_3 (44548918_02439).

Reaction sequence 15 (genes listed for only part of it):
1. Tetrahydrofolate => 5,10-Methylenetetrahydrofolate. 5,10-Methylenetetrahydrofolate + Glycine + H2O <=> Tetrahydrofolate + L-Serine (R00945, EC 2.1.2.1). Catalysed by glycine hydroxymethyltransferase: glyA (44548918_02082).
2. 5,10-Methylenetetrahydrofolate <=> 5,10-Methenyltetrahydrofolate. 5,10-Methylenetetrahydrofolate + NADP+ <=> 5,10-Methenyltetrahydrofolate + NADPH (R01220, EC 1.5.1.5). Catalysed by methylenetetrahydrofolate dehydrogenase (NADP+) / methenyltetrahydrofolate cyclohydrolase: folD (44548918_01005).
3. 5,10-Methenyltetrahydrofolate <=> 10-Formyltetrahydrofolate. 5,10-Methenyltetrahydrofolate + H2O <=> 10-Formyltetrahydrofolate + H+ (R01655, EC 3.5.4.9). Catalysed by methylenetetrahydrofolate dehydrogenase (NADP+) / methenyltetrahydrofolate cyclohydrolase: folD.
4. 10-Formyltetrahydrofolate => Tetrahydrofolate. Reaction R00943. No gene is listed for this step.

Reaction sequence 16 (genes listed for only part of it):
1. L-Valine <=> 3-Methyl-2-oxobutanoic acid. Reaction R01214. No gene is listed for this step.
2. 3-Methyl-2-oxobutanoic acid => 2-Dehydropantoate. 5,10-Methylenetetrahydrofolate + 3-Methyl-2-oxobutanoic acid + H2O <=> Tetrahydrofolate + 2-Dehydropantoate (R01226, EC 2.1.2.11). Catalysed by 3-methyl-2-oxobutanoate hydroxymethyltransferase: panB (44548918_02462).
3. 2-Dehydropantoate => (R)-Pantoate. Reaction R02472. No gene is listed for this step.
4. New starting compound: L-Aspartate => beta-Alanine. L-Aspartate <=> beta-Alanine + CO2 (R00489, EC 4.1.1.11). Catalysed by aspartate 1-decarboxylase: panD (44548918_00274).
5. (R)-Pantoate + beta-Alanine => Pantothenate. ATP + (R)-Pantoate + beta-Alanine <=> AMP + Diphosphate + Pantothenate (R02473, EC 6.3.2.1). Catalysed by pantoate--beta-alanine ligase: panC (44548918_02463).

Further reactions:
Uroporphyrinogen III => Precorrin 2. 2 S-Adenosyl-L-methionine + Uroporphyrinogen III <=> 2 S-Adenosyl-L-homocysteine + Precorrin 2 (R03194, EC 2.1.1.107). Catalysed by uroporphyrin-III C-methyltransferase: hemX (44548918_02322).
1-Deoxy-D-xylulose 5-phosphate + Iminoglycine + Thiocarboxy-[sulfur-carrier protein] => 2-[(2R,5Z)-2-Carboxy-4-methylthiazol-5(2H)-ylidene]ethyl phosphate. 1-Deoxy-D-xylulose 5-phosphate + Iminoglycine + Thiocarboxy-[sulfur-carrier protein] <=> 2-[(2R,5Z)-2-Carboxy-4-methylthiazol-5(2H)-ylidene]ethyl phosphate + Sulfur-carrier protein + 2 H2O (R10247, EC 2.8.1.10). Catalysed by thiazole synthase: thiG (44548918_01834).
4-Amino-2-methyl-5-(phosphooxymethyl)pyrimidine => 4-Amino-5-hydroxymethyl-2-methylpyrimidine diphosphate. ATP + 4-Amino-2-methyl-5-(phosphooxymethyl)pyrimidine <=> ADP + 4-Amino-5-hydroxymethyl-2-methylpyrimidine diphosphate (R04509, EC 2.7.4.7). Catalysed by hydroxymethylpyrimidine kinase / phosphomethylpyrimidine kinase / thiamine-phosphate diphosphorylase: thiE (44548918_01835).
4-Amino-5-hydroxymethyl-2-methylpyrimidine diphosphate + 2-(2-Carboxy-4-methylthiazol-5-yl)ethyl phosphate => Thiamin monophosphate. 4-Amino-5-hydroxymethyl-2-methylpyrimidine diphosphate + 2-(2-Carboxy-4-methylthiazol-5-yl)ethyl phosphate <=> Thiamin monophosphate + Diphosphate + CO2 (R10712, EC 2.5.1.3). Catalysed by hydroxymethylpyrimidine kinase / phosphomethylpyrimidine kinase / thiamine-phosphate diphosphorylase: thiE.
Thiamin monophosphate => Thiamin diphosphate. ATP + Thiamin monophosphate <=> ADP + Thiamin diphosphate (R00617, EC 2.7.4.16). Catalysed by thiamine-monophosphate kinase: thiL (44548918_02079).
Demethylmenaquinol => Menaquinol. Demethylmenaquinol + S-Adenosyl-L-methionine <=> Menaquinol + S-Adenosyl-L-homocysteine (R09736, EC 2.1.1.163). Catalysed by demethylmenaquinone methyltransferase / 2-methoxy-6-polyprenyl-1,4-benzoquinol methylase: ubiE_1.
Coproporphyrin III => Fe-coproporphyrin III. Fe-coproporphyrin III + 2 H+ <=> Coproporphyrin III + Fe2+ (R11329, EC 4.99.1.9). Catalysed by protoporphyrin/coproporphyrin ferrochelatase: hemH.
L-Kynurenine => 3-Hydroxy-L-kynurenine. L-Kynurenine + Oxygen + NADPH + H+ <=> 3-Hydroxy-L-kynurenine + NADP+ + H2O (R01960, EC 1.14.13.9). Catalysed by kynurenine 3-monooxygenase: kmo (44548918_00923).
Glycine => Iminoglycine. Glycine + Oxygen <=> Iminoglycine + Hydrogen peroxide (R07463, EC 1.4.3.19). Catalysed by glycine oxidase: thiO_2 (44548918_01832).
D-Glucose 1-phosphate => UDP-glucose. UTP + D-Glucose 1-phosphate <=> Diphosphate + UDP-glucose (R00289, EC 2.7.7.9). Catalysed by UTP--glucose-1-phosphate uridylyltransferase: galU (44548918_00824).
UDP-glucose => UDP-glucuronate. UDP-glucose + H2O + 2 NAD+ <=> UDP-glucuronate + 2 NADH + 2 H+ (R00286, EC 1.1.1.22). Catalysed by UDPglucose 6-dehydrogenase: ugd (44548918_00823).
Pyridoxal phosphate => 4-Amino-2-methyl-5-(phosphooxymethyl)pyrimidine. Pyridoxal phosphate + L-Histidine <=> 4-Amino-2-methyl-5-(phosphooxymethyl)pyrimidine (R10686). Catalysed by pyrimidine precursor biosynthesis enzyme: thi (44548918_01831).
8-Amino-7-(carboxyamino)nonanoate => Dethiobiotin. 8-Amino-7-(carboxyamino)nonanoate + ATP <=> Dethiobiotin + ADP + Orthophosphate (R12934, EC 6.3.3.3). Catalysed by dethiobiotin synthetase: bioD.
Chorismate => 4-Amino-4-deoxychorismate. Chorismate + L-Glutamine <=> 4-Amino-4-deoxychorismate + L-Glutamate (R01716, EC 2.6.1.85). Catalysed by para-aminobenzoate synthetase component I: papB (44548918_01224).
4-Amino-4-deoxychorismate => 4-Aminobenzoate. 4-Amino-4-deoxychorismate <=> 4-Aminobenzoate + Pyruvate (R05553, EC 4.1.3.38). Catalysed by 4-amino-4-deoxychorismate lyase: pabC (44548918_02141).
Phylloquinone => Phylloquinol. Phylloquinone + NADH + H+ <=> Phylloquinol + NAD+ (R03816, EC 1.6.5.2). Catalysed by NAD(P)H dehydrogenase (quinone): wrbA (44548918_02353).
Heme => Heme O. Heme + H2O + trans,trans-Farnesyl diphosphate <=> Heme O + Diphosphate (R07411, EC 2.5.1.141). Catalysed by heme o synthase: ctaB (44548918_02159).
Heme O => Heme A. Heme O + H2O + 2 Acceptor <=> Heme A + 2 Reduced acceptor (R07412, EC 1.17.99.9). Catalysed by heme a synthase: ctaA (44548918_02160).
GTP => 7,8-Dihydroneopterin 3'-triphosphate. GTP + H2O <=> 7,8-Dihydroneopterin 3'-triphosphate + Formate (R00424, EC 3.5.4.16). Catalysed by GTP cyclohydrolase IA: folE_1 (44548918_01442), folE_2 (44548918_02484).
7,8-Dihydroneopterin 3'-triphosphate => 6-Pyruvoyltetrahydropterin. 7,8-Dihydroneopterin 3'-triphosphate <=> 6-Pyruvoyltetrahydropterin + Triphosphate (R04286, EC 4.2.3.12). Catalysed by 6-pyruvoyltetrahydropterin/6-carboxytetrahydropterin synthase: 44548918_00090.
4-Methyl-5-(2-phosphooxyethyl)thiazole + 4-Amino-5-hydroxymethyl-2-methylpyrimidine diphosphate => Thiamin monophosphate. 4-Amino-5-hydroxymethyl-2-methylpyrimidine diphosphate + 4-Methyl-5-(2-phosphooxyethyl)thiazole <=> Diphosphate + Thiamin monophosphate (R03223, EC 2.5.1.3). Catalysed by hydroxymethylpyrimidine kinase / phosphomethylpyrimidine kinase / thiamine-phosphate diphosphorylase: thiE.
Menaquinone => Menaquinol. Menaquinone + H+ + NADH <=> Menaquinol + NAD+ (R02964, EC 1.6.5.2). Catalysed by NAD(P)H dehydrogenase (quinone): wrbA.
NAD+ => NADP+. ATP + NAD+ <=> ADP + NADP+ (R00104, EC 2.7.1.23). Catalysed by NAD+ kinase: ppnK (44548918_02563).
Dihydrofolate <=> Folate. Dihydrofolate + NAD+ <=> Folate + NADH + H+ (R02235, EC 1.5.1.3). Catalysed by dihydrofolate reductase: folA.
Folate => Tetrahydrofolate. Tetrahydrofolate + 2 NAD+ <=> Folate + 2 NADH + 2 H+ (R00937, EC 1.5.1.3). Catalysed by dihydrofolate reductase: folA.
Tetrahydrofolate <=> THF-L-glutamate. ATP + Tetrahydrofolate + L-Glutamate <=> ADP + Orthophosphate + THF-L-glutamate (R00942, EC 6.3.2.17). Catalysed by dihydrofolate synthase / folylpolyglutamate synthase: folC.
Folate => Tetrahydrofolate. Tetrahydrofolate + 2 NADP+ <=> Folate + 2 NADPH + 2 H+ (R00940, EC 1.5.1.3). Catalysed by dihydrofolate reductase: folA.
Dihydrofolate <=> Folate. Dihydrofolate + NADP+ <=> Folate + NADPH + H+ (R02236, EC 1.5.1.3). Catalysed by dihydrofolate reductase: folA.
UDP-glucuronate <=> UDP-D-galacturonate (R01385, EC 5.1.3.6). Catalysed by UDP-glucuronate 4-epimerase: capI (44548918_00919).
4-Amino-5-hydroxymethyl-2-methylpyrimidine => 4-Amino-2-methyl-5-(phosphooxymethyl)pyrimidine. ATP + 4-Amino-5-hydroxymethyl-2-methylpyrimidine <=> ADP + 4-Amino-2-methyl-5-(phosphooxymethyl)pyrimidine (R03471, EC 2.7.1.49). Catalysed by hydroxymethylpyrimidine kinase / phosphomethylpyrimidine kinase / thiamine-phosphate diphosphorylase: thiE.
Enzyme N6-(dihydrolipoyl)lysine <=> Enzyme N6-(lipoyl)lysine. Enzyme N6-(dihydrolipoyl)lysine + NAD+ <=> Enzyme N6-(lipoyl)lysine + NADH + H+ (R07618, EC 1.8.1.4). Catalysed by dihydrolipoyl dehydrogenase: lpd_2 (44548918_01033).
L-Methionine => S-Adenosyl-L-methionine. Orthophosphate + Diphosphate + S-Adenosyl-L-methionine <=> ATP + L-Methionine + H2O (R00177, EC 2.5.1.6). Catalysed by S-adenosylmethionine synthetase: metK (44548918_00560).
Nicotinamide => Nicotinate. Nicotinamide + H2O <=> Nicotinate + Ammonia (R01268, EC 3.5.1.19). Catalysed by nicotinamidase/pyrazinamidase: rutB (44548918_01370).
Nicotinate => Nicotinate D-ribonucleotide. Nicotinate D-ribonucleotide + Diphosphate + ADP + Orthophosphate <=> Nicotinate + 5-Phospho-alpha-D-ribose 1-diphosphate + ATP + H2O + H+ (R01724, EC 6.3.4.21). Catalysed by nicotinate phosphoribosyltransferase: pncB (44548918_01369).
Biopterin => Tetrahydrobiopterin. Tetrahydrobiopterin + 2 NADP+ <=> Biopterin + 2 NADPH + 2 H+ (R01812, EC 1.5.1.33). Catalysed by pteridine reductase: fabG_1 (44548918_00092).
3-(4-Hydroxyphenyl)pyruvate => Homogentisate. 3-(4-Hydroxyphenyl)pyruvate + Oxygen <=> Homogentisate + CO2 (R02521, EC 1.13.11.27). Catalysed by 4-hydroxyphenylpyruvate dioxygenase: lly (44548918_01843).
L-Cysteine => [Enzyme]-S-sulfanylcysteine. [Enzyme]-cysteine + L-Cysteine <=> [Enzyme]-S-sulfanylcysteine + L-Alanine (R07460, EC 2.8.1.7). Catalysed by cysteine desulfurase: iscS (44548918_00802).
Biopterin => 7,8-Dihydrobiopterin. 7,8-Dihydrobiopterin + NADP+ <=> Biopterin + NADPH + H+ (R12644, EC 1.5.1.33). Catalysed by pteridine reductase: fabG_1.
7,8-Dihydrobiopterin => Tetrahydrobiopterin. Tetrahydrobiopterin + NADP+ <=> 7,8-Dihydrobiopterin + NADPH + H+ (R11765, EC 1.5.1.3, 1.5.1.33). Catalysed by dihydrofolate reductase: folA; pteridine reductase: fabG_1.
THF-polyglutamate <=> THF-polyglutamate. ATP + THF-polyglutamate(n) + L-Glutamate <=> ADP + Orthophosphate + THF-polyglutamate(n+1) (R04241, EC 6.3.2.17). Catalysed by dihydrofolate synthase / folylpolyglutamate synthase: folC.

This pathway is Biosynthesis of cofactors - Legionella lansingensis.
KEGG pathway llg01240
Class: Pathway map

Modules complete in this genome:
Adenine ribonucleotide biosynthesis, IMP => ADP,ATP (M00049)
Pyrimidine ribonucleotide biosynthesis, UMP => UDP/UTP,CDP/CTP (M00052)
NAD biosynthesis, aspartate => quinolinate => NAD (M00115)
Ubiquinone biosynthesis, prokaryotes, chorismate (+ polyprenyl-PP) => ubiquinol (M00117)
Glutathione biosynthesis, glutamate => glutathione (M00118)
Coenzyme A biosynthesis, pantothenate => CoA (M00120)
Heme biosynthesis, plants and bacteria, glutamate => heme (M00121)
Biotin biosynthesis, pimeloyl-ACP/CoA => biotin (M00123)
Pimeloyl-ACP biosynthesis, BioC-BioH pathway, malonyl-ACP => pimeloyl-ACP (M00572)
Lipoic acid biosynthesis, plants and bacteria, octanoyl-ACP => dihydrolipoyl-E2/H (M00881)
